KBase model GCF_000014965.1: Transport, Inner Membrane
Organism: Syntrophobacter fumaroxidans MPOB
25 reactions and 93 genes.
The model file names no subsystems; reactions are grouped by the subsystem or pathway that their identifiers have in BiGG, VMH, KEGG or MetaCyc, so a group may be only a fragment of its pathway.

reaction | equation | compartment | EC | gene rule | PMID
Cob(1)alamin transport via ABC system | H2O [cytosol] + ATP [cytosol] + Cbl [extracellular space] → ADP [cytosol] + Phosphate [cytosol] + H+ [cytosol] + Cbl [cytosol] | several | 3.6.3.33 | SFUM_RS14195 and SFUM_RS19150 and SFUM_RS14190 and SFUM_RS11035 and SFUM_RS11045 and SFUM_RS02550 and SFUM_RS21905 and SFUM_RS16960 and SFUM_RS11040 and SFUM_RS02535 and SFUM_RS19145 and SFUM_RS14185 and SFUM_RS19140 and SFUM_RS08890 and SFUM_RS02545 and SFUM_RS14210 and SFUM_RS02540 | -
D-glucosamine transport via PEP:Pyr PTS | Phosphoenolpyruvate [cytosol] + GLUM [extracellular space] ⇌ Pyruvate [cytosol] + D-Glucosamine phosphate [cytosol] | several | - | SFUM_RS19275 | -
D-fructose transport via PEP:Pyr PTS | Phosphoenolpyruvate [cytosol] + D-Fructose [extracellular space] ⇌ Pyruvate [cytosol] + D-fructose-1-phosphate [cytosol] | several | - | SFUM_RS19275 and SFUM_RS10700 | -
mannitol transport via PEP:Pyr PTS | Phosphoenolpyruvate [cytosol] + D-Mannitol [extracellular space] ⇌ Pyruvate [cytosol] + D-mannitol-1-phosphate [cytosol] | several | - | SFUM_RS19275 | -
maltose transport via PEP:Pyr PTS | Phosphoenolpyruvate [cytosol] + Maltose [extracellular space] ⇌ Pyruvate [cytosol] + maltose-6-phosphate [cytosol] | several | - | SFUM_RS19275 | -
sucrose transport via PEP:Pyr PTS | Phosphoenolpyruvate [cytosol] + Sucrose [extracellular space] ⇌ Pyruvate [cytosol] + 6-Phosphosucrose [cytosol] | several | - | SFUM_RS19275 | -
Galactitol transport via PEP:Pyr PTS | Phosphoenolpyruvate [cytosol] + Dulcose [extracellular space] ⇌ Pyruvate [cytosol] + Galactitol 1-phosphate [cytosol] | several | - | SFUM_RS19275 | -
N-Acetyl-D-glucosamine transport via PEP:Pyr PTS | Phosphoenolpyruvate [cytosol] + N-Acetyl-D-glucosamine [extracellular space] ⇌ Pyruvate [cytosol] + N-Acetyl-D-glucosamine 6-phosphate [cytosol] | several | - | SFUM_RS19275 | -
arbutin transport via PEP:Pyr PTS | Phosphoenolpyruvate [cytosol] + Ursin [extracellular space] ⇌ Pyruvate [cytosol] + Arbutin-6P [cytosol] | several | - | SFUM_RS19275 | -
D-sorbitol transport via PEP:Pyr PTS | Phosphoenolpyruvate [cytosol] + Sorbitol [extracellular space] ⇌ Pyruvate [cytosol] + Sorbitol 6-phosphate [cytosol] | several | - | SFUM_RS19275 | -
D-mannose transport via PEP:Pyr PTS | Phosphoenolpyruvate [cytosol] + D-Mannose [extracellular space] ⇌ Pyruvate [cytosol] + D-mannose-6-phosphate [cytosol] | several | - | SFUM_RS19275 | -
D-glucose transport via PEP:Pyr PTS | D-Glucose [extracellular space] + Phosphoenolpyruvate [cytosol] ⇌ Pyruvate [cytosol] + D-glucose-6-phosphate [cytosol] | several | - | SFUM_RS19275 | -
trehalose transport via PEP:Pyr PTS | Phosphoenolpyruvate [cytosol] + TRHL [extracellular space] ⇌ Pyruvate [cytosol] + Trehalose 6-phosphate [cytosol] | several | - | SFUM_RS19275 | -
Succintate transport via proton symport (3 H) | Succinate [extracellular space] + 3 H+ [extracellular space] ⇌ Succinate [cytosol] + 3 H+ [cytosol] | several | - | SFUM_RS20560 | -
nonpolar-amino-acid-transporting ATPase | H2O [cytosol] + ATP [cytosol] + L-Leucine [extracellular space] → ADP [cytosol] + Phosphate [cytosol] + H+ [cytosol] + L-Leucine [cytosol] | several | 3.6.3.22 | (SFUM_RS11790 and SFUM_RS11960 and SFUM_RS08670 and SFUM_RS16040 and SFUM_RS20990 and SFUM_RS04450 and SFUM_RS01950 and SFUM_RS01580 and SFUM_RS04355 and SFUM_RS11095 and SFUM_RS17535) or (SFUM_RS11925 and SFUM_RS20565 and SFUM_RS16060 and SFUM_RS11810 and SFUM_RS11075 and SFUM_RS05390 and SFUM_RS20970 and SFUM_RS17555 and SFUM_RS08385 and SFUM_RS04475 and SFUM_RS11980 and SFUM_RS01925 and SFUM_RS08690 and SFUM_RS04335 and SFUM_RS11920) or (SFUM_RS01955 and SFUM_RS17545 and SFUM_RS04460 and SFUM_RS08680 and SFUM_RS11085 and SFUM_RS11800 and SFUM_RS16050 and SFUM_RS01590 and SFUM_RS20980 and SFUM_RS11970 and SFUM_RS04345) or (SFUM_RS04350 and SFUM_RS11795 and SFUM_RS10715 and SFUM_RS08675 and SFUM_RS16045 and SFUM_RS17540 and SFUM_RS01585 and SFUM_RS11090 and SFUM_RS04455 and SFUM_RS20985 and SFUM_RS11965) or (SFUM_RS04340 and SFUM_RS01960 and SFUM_RS17550 and SFUM_RS16055 and SFUM_RS04470 and SFUM_RS11080 and SFUM_RS20975 and SFUM_RS01595 and SFUM_RS11805 and SFUM_RS11975 and SFUM_RS08685) or SFUM_RS01600 | -
ATP phosphohydrolase (taurine-importing) | H2O [cytosol] + ATP [cytosol] + Taurine [extracellular space] → ADP [cytosol] + Phosphate [cytosol] + H+ [cytosol] + Taurine [cytosol] | several | 3.6.3.36, 3.A.1.17.- | SFUM_RS18015 and SFUM_RS08515 | -
L-asparate transport via proton symport (3 H) | L-Aspartate [extracellular space] + 3 H+ [extracellular space] ⇌ L-Aspartate [cytosol] + 3 H+ [cytosol] | several | - | SFUM_RS20560 | -
ATP phosphohydrolase (polar-amino-acid-importing) | H2O [cytosol] + ATP [cytosol] + L-Aspartate [extracellular space] → ADP [cytosol] + Phosphate [cytosol] + L-Aspartate [cytosol] + H+ [cytosol] | several | 3.6.3.21 | SFUM_RS16365 | -
ATP phosphohydrolase (polar-amino-acid-importing) | H2O [cytosol] + ATP [cytosol] + L-Glutamate [extracellular space] → ADP [cytosol] + Phosphate [cytosol] + L-Glutamate [cytosol] + H+ [cytosol] | several | 3.6.3.21 | SFUM_RS16365 | -
formate transport in via proton symport | Formate [extracellular space] + H+ [extracellular space] ⇌ Formate [cytosol] + H+ [cytosol] | several | - | SFUM_RS14025 | -
manganese transport in via proton symport | Mn2+ [extracellular space] + H+ [extracellular space] → Mn2+ [cytosol] + H+ [cytosol] | several | 2.A.55.-.- | SFUM_RS03295 and SFUM_RS12390 | -
monosaccharide-transporting ATPase | H2O [cytosol] + ATP [cytosol] + D-Ribose [extracellular space] → ADP [cytosol] + Phosphate [cytosol] + H+ [cytosol] + D-Ribose [cytosol] | several | 3.6.3.17 | SFUM_RS16350 | -
nonpolar-amino-acid-transporting ATPase | H2O [cytosol] + ATP [cytosol] + L-Isoleucine [extracellular space] → ADP [cytosol] + Phosphate [cytosol] + H+ [cytosol] + L-Isoleucine [cytosol] | several | 3.6.3.22 | (SFUM_RS11790 and SFUM_RS11960 and SFUM_RS08670 and SFUM_RS16040 and SFUM_RS20990 and SFUM_RS04450 and SFUM_RS01950 and SFUM_RS01580 and SFUM_RS04355 and SFUM_RS11095 and SFUM_RS17535) or (SFUM_RS11925 and SFUM_RS20565 and SFUM_RS16060 and SFUM_RS11810 and SFUM_RS11075 and SFUM_RS05390 and SFUM_RS20970 and SFUM_RS17555 and SFUM_RS08385 and SFUM_RS04475 and SFUM_RS11980 and SFUM_RS01925 and SFUM_RS08690 and SFUM_RS04335 and SFUM_RS11920) or (SFUM_RS01955 and SFUM_RS17545 and SFUM_RS04460 and SFUM_RS08680 and SFUM_RS11085 and SFUM_RS11800 and SFUM_RS16050 and SFUM_RS01590 and SFUM_RS20980 and SFUM_RS11970 and SFUM_RS04345) or (SFUM_RS04350 and SFUM_RS10715 and SFUM_RS11795 and SFUM_RS08675 and SFUM_RS16045 and SFUM_RS01585 and SFUM_RS17540 and SFUM_RS11090 and SFUM_RS04455 and SFUM_RS20985 and SFUM_RS11965) or (SFUM_RS04340 and SFUM_RS01960 and SFUM_RS17550 and SFUM_RS16055 and SFUM_RS11080 and SFUM_RS11805 and SFUM_RS20975 and SFUM_RS01595 and SFUM_RS04470 and SFUM_RS11975 and SFUM_RS08685) | -
ATP phosphohydrolase (polar-amino-acid-importing) | H2O [cytosol] + ATP [cytosol] + L-Glutamine [extracellular space] → ADP [cytosol] + Phosphate [cytosol] + L-Glutamine [cytosol] + H+ [cytosol] | several | 3.6.3.21, 7.4.2.1 | SFUM_RS20370 and SFUM_RS20375 and SFUM_RS04230 and SFUM_RS20135 and SFUM_RS04240 and SFUM_RS16370 | -
nonpolar-amino-acid-transporting ATPase | H2O [cytosol] + ATP [cytosol] + L-Valine [extracellular space] → ADP [cytosol] + Phosphate [cytosol] + H+ [cytosol] + L-Valine [cytosol] | several | 3.6.3.22 | (SFUM_RS11790 and SFUM_RS11960 and SFUM_RS08670 and SFUM_RS16040 and SFUM_RS20990 and SFUM_RS04450 and SFUM_RS01950 and SFUM_RS01580 and SFUM_RS04355 and SFUM_RS11095 and SFUM_RS17535) or (SFUM_RS11925 and SFUM_RS20565 and SFUM_RS16060 and SFUM_RS11075 and SFUM_RS11810 and SFUM_RS20970 and SFUM_RS05390 and SFUM_RS17555 and SFUM_RS08385 and SFUM_RS04475 and SFUM_RS11980 and SFUM_RS01925 and SFUM_RS08690 and SFUM_RS04335 and SFUM_RS11920) or (SFUM_RS01955 and SFUM_RS17545 and SFUM_RS04460 and SFUM_RS08680 and SFUM_RS11085 and SFUM_RS11800 and SFUM_RS16050 and SFUM_RS01590 and SFUM_RS20980 and SFUM_RS11970 and SFUM_RS04345) or (SFUM_RS04350 and SFUM_RS10715 and SFUM_RS11795 and SFUM_RS08675 and SFUM_RS16045 and SFUM_RS17540 and SFUM_RS01585 and SFUM_RS11090 and SFUM_RS04455 and SFUM_RS20985 and SFUM_RS11965) or (SFUM_RS04340 and SFUM_RS01960 and SFUM_RS04470 and SFUM_RS17550 and SFUM_RS11080 and SFUM_RS16055 and SFUM_RS20975 and SFUM_RS01595 and SFUM_RS11805 and SFUM_RS11975 and SFUM_RS08685) | -